Thiamine metabolism - Agrobacterium pusense IRBG74
KEGG pathway rir00730
Organism: Agrobacterium pusense IRBG74 (Prokaryotes > Bacteria > Alphaproteobacteria > Agrobacterium)
Genes are placed on KEGG's reference pathway by orthology. The organism may not use every step.
Only part of this genome's gene assignments is listed here.
Class: Metabolism > Metabolism of cofactors and vitamins

Thiamine salvage pathway, HMP/HET => TMP (module M00899, complete in this genome)
Step 1: 5-(2-Hydroxyethyl)-4-methylthiazole => 4-Methyl-5-(2-phosphooxyethyl)thiazole. ATP + 5-(2-Hydroxyethyl)-4-methylthiazole <=> ADP + 4-Methyl-5-(2-phosphooxyethyl)thiazole (R04448, EC 2.7.1.50). Catalysed by hydroxyethylthiazole kinase: thiM (BN877_II1556).
Step 2: New starting compound: 4-Amino-5-hydroxymethyl-2-methylpyrimidine => 4-Amino-2-methyl-5-(phosphooxymethyl)pyrimidine. ATP + 4-Amino-5-hydroxymethyl-2-methylpyrimidine <=> ADP + 4-Amino-2-methyl-5-(phosphooxymethyl)pyrimidine (R03471, EC 2.7.1.49). Catalysed by hydroxymethylpyrimidine/phosphomethylpyrimidine kinase: thiD (BN877_II1554).
Step 3: 4-Amino-2-methyl-5-(phosphooxymethyl)pyrimidine => 4-Amino-5-hydroxymethyl-2-methylpyrimidine diphosphate. ATP + 4-Amino-2-methyl-5-(phosphooxymethyl)pyrimidine <=> ADP + 4-Amino-5-hydroxymethyl-2-methylpyrimidine diphosphate (R04509, EC 2.7.4.7). Catalysed by hydroxymethylpyrimidine/phosphomethylpyrimidine kinase: thiD.
Step 4: 4-Amino-5-hydroxymethyl-2-methylpyrimidine diphosphate + 4-Methyl-5-(2-phosphooxyethyl)thiazole => Thiamin monophosphate. 4-Amino-5-hydroxymethyl-2-methylpyrimidine diphosphate + 4-Methyl-5-(2-phosphooxyethyl)thiazole <=> Diphosphate + Thiamin monophosphate (R03223, EC 2.5.1.3). Catalysed by thiamine-phosphate pyrophosphorylase: BN877_II0700, thiE (BN877_II1555).

Thiamine biosynthesis, prokaryotes, AIR (+ DXP/glycine) => TMP/TPP (module M00895, partly present)
Step 1: Sulfur-carrier protein => Adenylyl-[sulfur-carrier protein]. Reaction R07459.
Step 2: Adenylyl-[sulfur-carrier protein] => Thiocarboxy-[sulfur-carrier protein]. Reaction R07461.
Step 3: New starting compound: Glycine => Iminoglycine. Glycine + Oxygen <=> Iminoglycine + Hydrogen peroxide (R07463, EC 1.4.3.19). Catalysed by glycine oxidase: thiO (BN877_I2654).
Step 4: 1-Deoxy-D-xylulose 5-phosphate + Iminoglycine + Thiocarboxy-[sulfur-carrier protein] => 2-[(2R,5Z)-2-Carboxy-4-methylthiazol-5(2H)-ylidene]ethyl phosphate. 1-Deoxy-D-xylulose 5-phosphate + Iminoglycine + Thiocarboxy-[sulfur-carrier protein] <=> 2-[(2R,5Z)-2-Carboxy-4-methylthiazol-5(2H)-ylidene]ethyl phosphate + Sulfur-carrier protein + 2 H2O (R10247, EC 2.8.1.10). Catalysed by thiazole synthase: thiG (BN877_I2652).
Step 5: 2-[(2R,5Z)-2-Carboxy-4-methylthiazol-5(2H)-ylidene]ethyl phosphate => 2-(2-Carboxy-4-methylthiazol-5-yl)ethyl phosphate. Reaction R09977.
Step 6: New starting compound: Aminoimidazole ribotide => 4-Amino-2-methyl-5-(phosphooxymethyl)pyrimidine. Aminoimidazole ribotide + S-Adenosyl-L-methionine <=> 4-Amino-2-methyl-5-(phosphooxymethyl)pyrimidine + 5'-Deoxyadenosine + L-Methionine + Formate + CO (R03472, EC 4.1.99.17). Catalysed by phosphomethylpyrimidine synthase: thiC (BN877_I2655).
Step 7: 4-Amino-2-methyl-5-(phosphooxymethyl)pyrimidine => 4-Amino-5-hydroxymethyl-2-methylpyrimidine diphosphate. Reaction R04509 (thiD), as in step 3 of module M00899.
Step 8: 4-Amino-5-hydroxymethyl-2-methylpyrimidine diphosphate + 2-(2-Carboxy-4-methylthiazol-5-yl)ethyl phosphate => Thiamin monophosphate. 4-Amino-5-hydroxymethyl-2-methylpyrimidine diphosphate + 2-(2-Carboxy-4-methylthiazol-5-yl)ethyl phosphate <=> Thiamin monophosphate + Diphosphate + CO2 (R10712, EC 2.5.1.3). Catalysed by thiamine-phosphate pyrophosphorylase: BN877_II0700, thiE.
Step 9: Thiamin monophosphate => Thiamin diphosphate. Reaction R00617.

Further reactions
Thiamine => Thiamin diphosphate. ATP + Thiamine <=> AMP + Thiamin diphosphate (R00619, EC 2.7.6.2). Catalysed by thiamine pyrophosphokinase: BN877_I2802.
Thiamin diphosphate => Thiamin triphosphate. Thiamin diphosphate + ADP <=> Thiamin triphosphate + AMP (R11319, EC 2.7.4.3). Catalysed by adenylate kinase: adk (BN877_I2025).
D-Glyceraldehyde 3-phosphate + Pyruvate => 1-Deoxy-D-xylulose 5-phosphate. Pyruvate + D-Glyceraldehyde 3-phosphate <=> 1-Deoxy-D-xylulose 5-phosphate + CO2 (R05636, EC 2.2.1.7). Catalysed by 1-deoxy-D-xylulose-5-phosphate synthase: dxs (BN877_I0720).
[Enzyme]-cysteine + L-Cysteine => [Enzyme]-S-sulfanylcysteine. [Enzyme]-cysteine + L-Cysteine <=> [Enzyme]-S-sulfanylcysteine + L-Alanine (R07460, EC 2.8.1.7). Catalysed by cysteine desulfurase: iscS (BN877_I1933), nifS (BN877_p0296).

Modules complete in this genome
Thiamine salvage pathway, HMP/HET => TMP (M00899)
